Model Exported from COBRA Toolbox (davissineath/oncovirus-hpv): ANDROGEN AND ESTROGEN SYNTHESIS AND METABOLISM
Organism: an organism or community that the file does not name
52 reactions and 17 genes.
The model file names no subsystems; reactions are grouped by the subsystem or pathway that their identifiers have in BiGG, VMH, KEGG or MetaCyc, so a group may be only a fragment of its pathway.

1. RE1582 (RE1582L)
   Estrone cytosol + H+ + NADPH(4-) + dioxygen -> 4-hydroxyestrone + H2O + NADP(3-)  (lysosome)

2. RE1582 (RE1582R)
   Estrone cytosol + H+ + NADPH(4-) + dioxygen -> 4-hydroxyestrone + H2O + NADP(3-)  (endoplasmic reticulum)
   Genes: (HGNC:17449 and HGNC:9208) or (HGNC:2593 and HGNC:9208) or (HGNC:2595 and HGNC:9208) or (HGNC:2640 and HGNC:9208)

3. RE3111 (RE3111R)
   androst-5-ene-3beta,17beta-diol + NAD(1-) + NADPH(4-) <-> 17beta-hydroxy-5alpha-androstan-3-one + NADH(2-) + NADP(3-)  (endoplasmic reticulum)
   Genes: HGNC:5217 or HGNC:5218

4. RE1587 (RE1587L), EC 1.14.14.1
   Estrone cytosol + H+ + NADPH(4-) + dioxygen -> 2-hydroxyestrone + H2O + NADP(3-)  (lysosome)

5. RE1587 (RE1587R), EC 1.14.14.1
   Estrone cytosol + H+ + NADPH(4-) + dioxygen -> 2-hydroxyestrone + H2O + NADP(3-)  (endoplasmic reticulum)
   Genes: (HGNC:17449 and HGNC:9208) or (HGNC:2593 and HGNC:9208) or (HGNC:2595 and HGNC:9208) or (HGNC:2640 and HGNC:9208) or (HGNC:2652 and HGNC:9208)

6. RE1630 (RE1630R), EC 2.1.1.6
   2-hydroxyestrone + S-adenosyl-L-methionine <-> 2-methoxyestrone + S-adenosyl-L-homocysteine + H+  (endoplasmic reticulum)

7. RE1635 (RE1635M)
   17beta-estradiol-2,3-quinone + glutathionate(1-) <-> 2-hydroxy-17beta-estradiol-4-S-glutathione  (mitochondrion)
   Genes: HGNC:16906 or HGNC:4643 or HGNC:7061

8. RE1635 (RE1635R)
   17beta-estradiol-2,3-quinone + glutathionate(1-) <-> 2-hydroxy-17beta-estradiol-4-S-glutathione  (endoplasmic reticulum)
   Genes: HGNC:7061 or HGNC:7063 or HGNC:7064

9. RE1635 (RE1635X)
   17beta-estradiol-2,3-quinone + glutathionate(1-) <-> 2-hydroxy-17beta-estradiol-4-S-glutathione  (peroxisome)
   Genes: HGNC:16906

10. RE1699 (RE1699C)
   estrone-2,3-semiquinone + 2 H2O + 3 dioxygen -> estrone-2,3-quinone + 4 H+ + 4 superoxide  (cytoplasm)

11. RE1815 (RE1815C)
   estrone-2,3-quinone + glutathionate(1-) <-> 2-hydroxyestrone-1-S-glutathione  (cytoplasm)

12. RE2319 (RE2319C)
   estrone-2,3-quinone + glutathionate(1-) <-> 2-hydroxyestrone-4-S-glutathione  (cytoplasm)

13. RE1700 (RE1700C)
   estrone-3,4-semiquinone + 2 H2O + 3 dioxygen -> estrone-3,4-quinone + 4 H+ + 4 superoxide  (cytoplasm)

14. RE1817 (RE1817C)
   estrone-3,4-quinone + glutathionate(1-) <-> 4-hydroxyestrone-2-S-glutathione  (cytoplasm)

15. RE1701 (RE1701C)
   17beta-estradiol-2,3-semiquinone + 2 H2O + 3 dioxygen -> 17beta-estradiol-2,3-quinone + 4 H+ + 4 superoxide  (cytoplasm)

16. RE1635 (RE1635C)
   17beta-estradiol-2,3-quinone + glutathionate(1-) <-> 2-hydroxy-17beta-estradiol-4-S-glutathione  (cytoplasm)

17. RE2318 (RE2318C)
   17beta-estradiol-2,3-quinone + glutathionate(1-) <-> 2-hydroxy-17beta-estradiol-1-S-glutathione  (cytoplasm)

18. RE1702 (RE1702C)
   17beta-estradiol-3,4-semiquinone + 2 H2O + 3 dioxygen -> 17beta-estradiol-3,4-quinone + 4 H+ + 4 superoxide  (cytoplasm)

19. RE1816 (RE1816C)
   17beta-estradiol-3,4-quinone + glutathionate(1-) <-> 4-hydroxy-17beta-estradiol-2-S-glutathione  (cytoplasm)

20. RE1815 (RE1815M)
   estrone-2,3-quinone + glutathionate(1-) <-> 2-hydroxyestrone-1-S-glutathione  (mitochondrion)
   Genes: HGNC:16906 or HGNC:4643 or HGNC:7061

21. RE1815 (RE1815R)
   estrone-2,3-quinone + glutathionate(1-) <-> 2-hydroxyestrone-1-S-glutathione  (endoplasmic reticulum)
   Genes: HGNC:7061 or HGNC:7063 or HGNC:7064

22. RE1815 (RE1815X)
   estrone-2,3-quinone + glutathionate(1-) <-> 2-hydroxyestrone-1-S-glutathione  (peroxisome)
   Genes: HGNC:16906

23. RE1816 (RE1816M)
   17beta-estradiol-3,4-quinone + glutathionate(1-) <-> 4-hydroxy-17beta-estradiol-2-S-glutathione  (mitochondrion)
   Genes: HGNC:16906 or HGNC:4643 or HGNC:7061

24. RE1816 (RE1816R)
   17beta-estradiol-3,4-quinone + glutathionate(1-) <-> 4-hydroxy-17beta-estradiol-2-S-glutathione  (endoplasmic reticulum)
   Genes: HGNC:7061 or HGNC:7063 or HGNC:7064

25. RE1816 (RE1816X)
   17beta-estradiol-3,4-quinone + glutathionate(1-) <-> 4-hydroxy-17beta-estradiol-2-S-glutathione  (peroxisome)
   Genes: HGNC:16906

26. RE1817 (RE1817M)
   estrone-3,4-quinone + glutathionate(1-) <-> 4-hydroxyestrone-2-S-glutathione  (mitochondrion)
   Genes: HGNC:16906 or HGNC:4643 or HGNC:7061

27. RE1817 (RE1817R)
   estrone-3,4-quinone + glutathionate(1-) <-> 4-hydroxyestrone-2-S-glutathione  (endoplasmic reticulum)
   Genes: HGNC:7061 or HGNC:7063 or HGNC:7064

28. RE1817 (RE1817X)
   estrone-3,4-quinone + glutathionate(1-) <-> 4-hydroxyestrone-2-S-glutathione  (peroxisome)
   Genes: HGNC:16906

29. RE2235 (RE2235R), EC 1.14.13.-, 1.14.14.1
   Estrone cytosol + H+ + NADPH(4-) + dioxygen -> 16alpha-hydroxyestrone + H2O + NADP(3-)  (endoplasmic reticulum)
   Genes: (HGNC:2638 and HGNC:9208) or (HGNC:2637 and HGNC:9208)

30. RE2318 (RE2318M)
   17beta-estradiol-2,3-quinone + glutathionate(1-) <-> 2-hydroxy-17beta-estradiol-1-S-glutathione  (mitochondrion)
   Genes: HGNC:16906 or HGNC:4643 or HGNC:7061

31. RE2318 (RE2318R)
   17beta-estradiol-2,3-quinone + glutathionate(1-) <-> 2-hydroxy-17beta-estradiol-1-S-glutathione  (endoplasmic reticulum)
   Genes: HGNC:7061 or HGNC:7063 or HGNC:7064

32. RE2318 (RE2318X)
   17beta-estradiol-2,3-quinone + glutathionate(1-) <-> 2-hydroxy-17beta-estradiol-1-S-glutathione  (peroxisome)
   Genes: HGNC:16906

33. RE2319 (RE2319M)
   estrone-2,3-quinone + glutathionate(1-) <-> 2-hydroxyestrone-4-S-glutathione  (mitochondrion)
   Genes: HGNC:16906 or HGNC:4643 or HGNC:7061

34. RE2319 (RE2319R)
   estrone-2,3-quinone + glutathionate(1-) <-> 2-hydroxyestrone-4-S-glutathione  (endoplasmic reticulum)
   Genes: HGNC:7061 or HGNC:7063 or HGNC:7064

35. RE2319 (RE2319X)
   estrone-2,3-quinone + glutathionate(1-) <-> 2-hydroxyestrone-4-S-glutathione  (peroxisome)
   Genes: HGNC:16906

36. RE3013 (RE3013R), EC 1.14.14.1
   17beta-estradiol + H+ + NADPH(4-) + dioxygen -> 2-hydroxy-17beta-estradiol + H2O + NADP(3-)  (endoplasmic reticulum)
   Genes: (HGNC:17449 and HGNC:9208) or (HGNC:2593 and HGNC:9208) or (HGNC:2595 and HGNC:9208) or (HGNC:2615 and HGNC:9208) or (HGNC:2640 and HGNC:9208)

37. RE3111 (RE3111M)
   androst-5-ene-3beta,17beta-diol + NAD(1-) + NADPH(4-) <-> 17beta-hydroxy-5alpha-androstan-3-one + NADH(2-) + NADP(3-)  (mitochondrion)
   Genes: HGNC:5217 or HGNC:5218

38. RE3220 (RE3220C)
   androsterone + H+ + sulfate <-> androsterone sulfate + H2O  (cytoplasm)
   Genes: HGNC:11425

39. RE1582 (RE1582C)
   Estrone cytosol + H+ + NADPH(4-) + dioxygen -> 4-hydroxyestrone + H2O + NADP(3-)  (cytoplasm)

40. RE1629 (RE1629C)
   4-hydroxyestrone + S-adenosyl-L-methionine <-> 4-methoxyestrone + S-adenosyl-L-homocysteine + H+  (cytoplasm)

41. RE1627 (RE1627C)
   2-hydroxy-17beta-estradiol + S-adenosyl-L-methionine <-> 2-hydroxy-3-methoxy-17beta-estradiol + S-adenosyl-L-homocysteine + H+  (cytoplasm)

42. RE1628 (RE1628C)
   4-hydroxy-17beta-estradiol + S-adenosyl-L-methionine <-> 2-methoxy-17beta-estradiol + S-adenosyl-L-homocysteine + H+  (cytoplasm)

43. RE2386 (RE2386C), EC 2.1.1.6
   2-hydroxy-17beta-estradiol + S-adenosyl-L-methionine <-> 2-methoxy-17beta-estradiol + S-adenosyl-L-homocysteine + H+  (cytoplasm)

44. RE1630 (RE1630C), EC 2.1.1.6
   2-hydroxyestrone + S-adenosyl-L-methionine <-> 2-methoxyestrone + S-adenosyl-L-homocysteine + H+  (cytoplasm)

45. RE1631 (RE1631C)
   2-hydroxyestrone + S-adenosyl-L-methionine <-> 2-hydroxy-3-methoxyestrone + S-adenosyl-L-homocysteine + H+  (cytoplasm)

46. RE3108 (RE3108C)
   5alpha-androstane-3alpha,17beta-diol + NADP(3-) <-> 17beta-hydroxy-5alpha-androstan-3-one + H+ + NADPH(4-)  (cytoplasm)

47. RE3111 (RE3111C)
   androst-5-ene-3beta,17beta-diol + NAD(1-) + NADPH(4-) <-> 17beta-hydroxy-5alpha-androstan-3-one + NADH(2-) + NADP(3-)  (cytoplasm)

48. RE3218 (RE3218C)
   17beta-hydroxy-5alpha-androstan-3-one + H+ + sulfate <-> 5alpha-Dihydrotestosterone sulfate + H2O  (cytoplasm)
   Genes: HGNC:11425

49. RE1587 (RE1587C), EC 1.14.14.1
   Estrone cytosol + H+ + NADPH(4-) + dioxygen -> 2-hydroxyestrone + H2O + NADP(3-)  (cytoplasm)

50. RE1632 (RE1632C)
   17beta-estradiol + H+ + NADPH(4-) + dioxygen -> 4-hydroxy-17beta-estradiol + H2O + NADP(3-)  (cytoplasm)

51. RE2235 (RE2235C), EC 1.14.13.-, 1.14.14.1
   Estrone cytosol + H+ + NADPH(4-) + dioxygen -> 16alpha-hydroxyestrone + H2O + NADP(3-)  (cytoplasm)

52. RE3013 (RE3013C), EC 1.14.14.1
   17beta-estradiol + H+ + NADPH(4-) + dioxygen -> 2-hydroxy-17beta-estradiol + H2O + NADP(3-)  (cytoplasm)